blankName (QuantitativeBiology/ai-hackathon-humangem): N-glycan metabolism
Organism: Homo sapiens
95 reactions and 69 genes.

1. MAR01532, EC 2.5.1.10
   dimethylallyl-PP + farnesyl-PP => PPi + trans,trans,cis-geranyl-geranyl-pp  (cytosol)
   Genes: GGPS1 or FDPS
   Evidence: PMID 9741684, 9054372

2. (2E,6E)-farnesyl-diphosphate:isopentenyl-diphosphate cistransferase (adding 10-55 isopentenyl units) (MAR07254), EC 2.5.1.87
   16 isopentenyl-pPP + trans,trans,cis-geranyl-geranyl-pp => dehydrodolichol-diphosphate + 16 PPi  (cytosol)
   Genes: DHDDS

3. MAR07258
   dehydrodolichol-diphosphate + H2O => dehydrodolichol-phosphate + H+ + Pi  (cytosol)

4. MAR07259
   dehydrodolichol-phosphate + H2O => dehydrodolichol + Pi  (cytosol)

5. MAR07260
   dehydrodolichol + H+ + NADPH => dolichol + NADP+  (cytosol)

6. CTP:dolichol O-phosphotransferase (MAR07263), EC 2.7.1.108
   CTP + dolichol => CDP + dolichyl-phosphate + H+  (cytosol)
   Genes: DOLK

7. UDP-N-acetyl-D-glucosamine:dolichyl-phosphate N-acetyl-D-glucosamine phosphotransferase (MAR07264), EC 2.7.8.15
   dolichyl-phosphate + UDP-N-acetylglucosamine => N-acetyl-D-glucosaminyldiphosphodolichol + UMP  (cytosol)
   Genes: DPAGT1

8. MAR07265, EC 2.4.1.141
   N-acetyl-D-glucosaminyldiphosphodolichol + UDP-N-acetylglucosamine => H+ + N,N-chitobiosyldiphosphodolichol + UDP  (cytosol)
   Genes: ALG13 or ALG14

9. MAR07266, EC 2.4.1.142
   GDP-mannose + N,N-chitobiosyldiphosphodolichol => beta-D-mannosyldiacetylchitobiosyldiphosphodolichol + GDP + H+  (cytosol)
   Genes: ALG1

10. GDPmannose:glycolipid 1,3-alpha-D-mannosyltransferase (MAR07267), EC 2.4.1.132
   beta-D-mannosyldiacetylchitobiosyldiphosphodolichol + GDP-mannose => alpha-D-mannosyl-beta-D-mannosyl-diacetylchitobiosyldiphosphodolichol + GDP + H+  (cytosol)
   Genes: ALG2

11. GDP-D-mannose:D-Man-alpha-(1->3)-D-Man-beta-(1->4)-D-GlcNAc-beta-(1->4)-D-GlcNAc-diphosphodolichol alpha-6-mannosyltransferase (MAR07268), EC 2.4.1.257
   alpha-D-mannosyl-beta-D-mannosyl-diacetylchitobiosyldiphosphodolichol + GDP-mannose => G00005 + GDP + H+  (cytosol)
   Genes: ALG2

12. GDP-mannose:glycolipid 1,2-alpha-D-mannosyltransferase (MAR07269), EC 2.4.1.131
   G00005 + GDP-mannose => G10526 + GDP + H+  (cytosol)
   Genes: ALG11

13. GDP-mannose:glycolipid 1,2-alpha-D-mannosyltransferase (MAR07270), EC 2.4.1.131
   G10526 + GDP-mannose => G00006 + GDP + H+  (cytosol)
   Genes: ALG11

14. GDPmannose:dolichyl-phosphate O-beta-D-mannosyltransferase (MAR07271), EC 2.4.1.83
   dolichyl-phosphate + GDP-mannose => dolichyl-phosphate-D-mannose + GDP  (cytosol)
   Genes: (DPM1 and DPM2 and DPM3) or ALG12

15. UDPglucose:Dolichyl-Phosphate Beta-D-Glucosyltransferase (Liver) (MAR01818), EC 2.4.1.117
   dolichyl-phosphate + UDP-glucose => UDP + dolichyl-D-glucosyl-phosphate  (cytosol)
   Genes: ALG5
   Evidence: PMID 8280060

16. Dolichyl Beta-D-Glucosyl Phosphate Flippase (Liver) (MAR00316)
   dolichyl-D-glucosyl-phosphate [cytosol] => dolichyl-D-glucosyl-phosphate [endoplasmic reticulum]
   Evidence: PMID 12137737

17. dolichyl beta-D-glucosyl phosphate:D-Man-alpha-(1->2)-D-Man-alpha-(1->2)-D-Man-alpha-(1->3)-[D-Man-alpha-(1->2)-D-Man-alpha-(1->3)-[D-Man-alpha-(1->2)-D-Man-alpha-(1->6)]-D-Man-alpha-(1->6)]-D-Man-beta-(1->4)-D-GlcNAc-beta-(1->4)-D-GlcNAc-diphosphodolichol alpha-1,3-glucosyltransferase (MAR07279), EC 2.4.1.267
   dolichyl-D-glucosyl-phosphate + G00007 => dolichyl-phosphate + G10598 + H+  (endoplasmic reticulum)
   Genes: ALG6

18. MAR07261, EC 2.4.1.256
   dolichyl-phosphate + H2O => dolichol + Pi  (endoplasmic reticulum)
   Genes: ALG10

19. Dolichol Diffusion, Human (Uterus) (MAR00333), EC 3.6.1.43
   dolichol [endoplasmic reticulum] <=> dolichol [cytosol]

20. UDPglucose:dolichyl-phosphate beta-D-glucosyltransferase (MAR07278), EC 2.4.1.117
   dolichyl-phosphate + UDP-glucose => dolichyl-D-glucosyl-phosphate + UDP  (endoplasmic reticulum)
   Genes: ALG5

21. dolichyl beta-D-glucosyl phosphate:D-Glc-alpha-(1->3)-D-Man-alpha-(1->2)-D-Man-alpha-(1->2)-D-Man-alpha-(1->3)-[D-Man-alpha-(1->2)-D-Man-alpha-(1->3)-[D-Man-alpha-(1->2)-D-Man-alpha-(1->6)]-D-Man-alpha-(1->6)]-D-Man-beta-(1->4)-D-GlcNAc-beta-(1->4)-D-GlcNAc-diphosphodolichol alpha-1,3-glucosyltransferase (MAR07280), EC 2.4.1.265
   dolichyl-D-glucosyl-phosphate + G10598 => dolichyl-phosphate + G10599 + H+  (endoplasmic reticulum)
   Genes: ALG8

22. dolichyl beta-D-glucosyl phosphate:D-Glc-alpha-(1->3)-D-Glc-alpha-(1->3)-D-Man-alpha-(1->2)-D-Man-alpha-(1->2)-D-Man-alpha-(1->3)-[D-Man-alpha-(1->2)-D-Man-alpha-(1->3)-[D-Man-alpha-(1->2)-D-Man-alpha-(1->6)]-D-Man-alpha-(1->6)]-D-Man-beta-(1->4)-D-GlcNAc-beta-(1->4)-D-GlcNAc-diphosphodolichol alpha-1,2-glucosyltransferase (MAR07281), EC 2.4.1.256
   dolichyl-D-glucosyl-phosphate + G10599 => (Glc)3 (GlcNAc)2 (Man)9 (PP-Dol)1 + dolichyl-phosphate + H+  (endoplasmic reticulum)
   Genes: ALG10 or ALG10B or ALG8

23. MAR07285, EC 2.4.99.18
   (Glc)3 (GlcNAc)2 (Man)9 (PP-Dol)1 + [protein]-L-asparagine => (alpha-D-Glucosyl)3-(alpha-D-mannosyl)8-beta-D-mannosyl-diacetylchitobiosyl-L-asparagine (protein) + dolichyl-diphosphate + H+  (endoplasmic reticulum)
   Genes: (RPN2 and DAD1 and STT3A and RPN1 and DDOST) or (TUSC3 and RPN2 and DAD1 and STT3B and RPN1 and DDOST)

24. MAR07286, EC 3.2.1.106
   (alpha-D-Glucosyl)3-(alpha-D-mannosyl)8-beta-D-mannosyl-diacetylchitobiosyl-L-asparagine (protein) + H2O => (alpha-D-Glucosyl)2-(alpha-D-mannosyl)8-beta-D-mannosyl-diacetylchitobiosyl-L-asparagine (protein) + glucose  (endoplasmic reticulum)
   Genes: MOGS

25. MAR07287, EC 3.2.1.84
   (alpha-D-Glucosyl)2-(alpha-D-mannosyl)8-beta-D-mannosyl-diacetylchitobiosyl-L-asparagine (protein) + H2O => (alpha-D-Glucosyl)-(alpha-D-mannosyl)8-beta-D-mannosyl-diacetylchitobiosyl-L-asparagine (protein) + glucose  (endoplasmic reticulum)
   Genes: GANAB

26. MAR07288
   (alpha-D-Glucosyl)-(alpha-D-mannosyl)8-beta-D-mannosyl-diacetylchitobiosyl-L-asparagine (protein) + H2O => glucosyl-(alpha-D-mannosyl)7-beta-D-mannosyl-diacetylchitobiosyl-L-asparagine, isoform C (protein) + mannose  (endoplasmic reticulum)

27. MAR07291, EC 3.2.1.113
   glucosyl-(alpha-D-mannosyl)7-beta-D-mannosyl-diacetylchitobiosyl-L-asparagine, isoform C (protein) + H2O => glucosyl-(alpha-D-mannosyl)6-beta-D-mannosyl-diacetylchitobiosyl-L-asparagine (protein) + mannose  (endoplasmic reticulum)
   Genes: MAN1A1 or MAN1C1 or MAN1B1 or MAN1A2

28. MAR07289, EC 3.2.1.113
   (alpha-D-Glucosyl)-(alpha-D-mannosyl)8-beta-D-mannosyl-diacetylchitobiosyl-L-asparagine (protein) + H2O => glucosyl-(alpha-D-mannosyl)7-beta-D-mannosyl-diacetylchitobiosyl-L-asparagine, isoform B (protein) + mannose  (endoplasmic reticulum)
   Genes: MAN1A1 or MAN1C1 or MAN1B1 or MAN1A2

29. MAR07292
   glucosyl-(alpha-D-mannosyl)7-beta-D-mannosyl-diacetylchitobiosyl-L-asparagine, isoform B (protein) + H2O => glucosyl-(alpha-D-mannosyl)6-beta-D-mannosyl-diacetylchitobiosyl-L-asparagine (protein) + mannose  (endoplasmic reticulum)

30. MAR07290
   (alpha-D-Glucosyl)-(alpha-D-mannosyl)8-beta-D-mannosyl-diacetylchitobiosyl-L-asparagine (protein) + H2O => (alpha-D-mannosyl)8-beta-D-mannosyl-diacetylchitobiosyl-L-asparagine (protein) + glucose  (endoplasmic reticulum)

31. MAR07293, EC 3.2.1.113
   (alpha-D-mannosyl)8-beta-D-mannosyl-diacetylchitobiosyl-L-asparagine (protein) + H2O => (alpha-D-mannosyl)7-beta-D-mannosyl-diacetylchitobiosyl-L-asparagine, isoform B (protein) + mannose  (endoplasmic reticulum)
   Genes: MAN1A1 or MAN1C1 or MAN1B1 or MAN1A2

32. Dolichyl-diphosphate phosphohydrolase (MAR08691)
   dolichyl-diphosphate + H2O => dolichyl-phosphate + H+ + Pi  (endoplasmic reticulum)
   Genes: DOLPP1

33. MAR08692
   dolichyl-D-glucosyl-phosphate + H2O => dolichyl-phosphate + glucose + H+  (endoplasmic reticulum)

34. Dolichyl-diphosphate phosphohydrolase (MAR07256), EC 3.6.1.43
   dolichyl-diphosphate + H2O => dolichyl-phosphate + H+ + Pi  (cytosol)
   Genes: DOLPP1

35. MAR07274, EC 2.4.1.258
   dolichyl-phosphate-D-mannose + G00006 => dolichyl-phosphate + G10595 + H+  (endoplasmic reticulum)
   Genes: ALG3

36. MAR07275, EC 2.4.1.259
   dolichyl-phosphate-D-mannose + G10595 => dolichyl-phosphate + G10596 + H+  (endoplasmic reticulum)
   Genes: (DPM1 and DPM2 and DPM3) or ALG9

37. MAR07276, EC 2.4.1.260
   dolichyl-phosphate-D-mannose + G10596 => dolichyl-phosphate + G10597 + H+  (endoplasmic reticulum)
   Genes: ALG12 or ALG3

38. MAR07277, EC 2.4.1.261
   dolichyl-phosphate-D-mannose + G10597 => dolichyl-phosphate + G00007 + H+  (endoplasmic reticulum)
   Genes: ALG9

39. MAR07301
   (alpha-D-Glucosyl)3-(alpha-D-mannosyl)8-beta-D-mannosyl-diacetylchitobiosyl-L-asparagine (protein) + 4 H2O => (alpha-D-mannosyl)7-beta-D-mannosyl-diacetylchitobiosyl-L-asparagine, isoform A (protein) + 3 glucose + mannose  (Golgi apparatus)

40. MAR07310, EC 3.2.1.113
   (alpha-D-mannosyl)7-beta-D-mannosyl-diacetylchitobiosyl-L-asparagine, isoform A (protein) + H2O => (alpha-D-mannosyl)6-beta-D-mannosyl-diacetylchitobiosyl-L-asparagine (protein) (A) + mannose  (Golgi apparatus)
   Genes: MAN1A1 or MAN1C1 or MAN1B1 or MAN1A2

41. MAR07315, EC 3.2.1.113
   (alpha-D-mannosyl)6-beta-D-mannosyl-diacetylchitobiosyl-L-asparagine (protein) (A) + H2O => (alpha-D-mannosyl)5-beta-D-mannosyl-diacetylchitobiosyl-L-asparagine (protein) (C) + mannose  (Golgi apparatus)
   Genes: MAN1A1 or MAN1C1 or MAN1B1 or MAN1A2

42. MAR07320, EC 3.2.1.113
   (alpha-D-mannosyl)5-beta-D-mannosyl-diacetylchitobiosyl-L-asparagine (protein) (C) + H2O => (alpha-D-mannosyl)4-beta-D-mannosyl-diacetylchitobiosyl-L-asparagine (protein) + mannose  (Golgi apparatus)
   Genes: MAN1A1 or MAN1C1 or MAN1B1 or MAN1A2

43. MAR07323, EC 2.4.1.101
   (alpha-D-mannosyl)4-beta-D-mannosyl-diacetylchitobiosyl-L-asparagine (protein) + UDP-N-acetylglucosamine => H+ + nm4masn + UDP  (Golgi apparatus)
   Genes: MGAT1

44. MAR07324, EC 3.2.1.114
   2 H2O + nm4masn => 2 mannose + nm2masn  (Golgi apparatus)
   Genes: MAN2A1 or MAN2A2

45. MAR07325, EC 2.4.1.143
   nm2masn + UDP-N-acetylglucosamine => H+ + n2m2masn + UDP  (Golgi apparatus)
   Genes: MGAT2

46. MAR07326, EC 2.4.1.144
   n2m2masn + UDP-N-acetylglucosamine => H+ + n2m2nmasn + UDP  (Golgi apparatus)
   Genes: MGAT3

47. MAR07327, EC 2.4.1.145
   n2m2masn + UDP-N-acetylglucosamine => G00020 + H+ + UDP  (Golgi apparatus)
   Genes: MGAT4A or MGAT4B or MGAT4C

48. MAR07328, EC 2.4.1.155
   G00020 + UDP-N-acetylglucosamine => G00021 + H+ + UDP  (Golgi apparatus)
   Genes: MGAT5

49. MAR07329, EC 2.4.1.201
   G00021 + UDP-N-acetylglucosamine => G00022 + H+ + UDP  (Golgi apparatus)
   Genes: MGAT4C
   Evidence: PMID 10570912

50. MAR07332, EC 2.4.1.68
   GDP-L-fucose + n2m2masn => fn2m2masn + GDP + H+  (Golgi apparatus)
   Genes: FUT8

51. MAR07333, EC 2.4.1.38
   fn2m2masn + 2 UDP-galactose => 2 H+ + l2fn2m2masn + 2 UDP  (Golgi apparatus)
   Genes: B4GALT1 or B4GALT2 or B4GALT5 or B4GALT3

52. MAR07334, EC 2.4.99.1
   2 CMP-N-acetylneuraminate + l2fn2m2masn => 2 CMP + 2 H+ + PA6  (Golgi apparatus)
   Genes: ST6GAL1 or ST6GAL2

53. MAR08693, EC 2.4.1.145
   n2m2masn + UDP-N-acetylglucosamine => H+ + n3m2masn + UDP  (Golgi apparatus)
   Genes: MGAT4A or MGAT4B or MGAT4C

54. MAR08694, EC 2.4.1.155
   n3m2masn + UDP-N-acetylglucosamine => H+ + n4m2masn + UDP  (Golgi apparatus)
   Genes: MGAT5

55. MAR08695
   n4m2masn + UDP-N-acetylglucosamine => H+ + n5m2masn + UDP  (Golgi apparatus)

56. MAR07313, EC 3.2.1.113
   (alpha-D-mannosyl)7-beta-D-mannosyl-diacetylchitobiosyl-L-asparagine, isoform A (protein) + H2O => (alpha-D-mannosyl)6-beta-D-mannosyl-diacetylchitobiosyl-L-asparagine (protein) (C) + mannose  (Golgi apparatus)
   Genes: MAN1A1 or MAN1C1 or MAN1B1 or MAN1A2

57. MAR07319, EC 3.2.1.113
   (alpha-D-mannosyl)6-beta-D-mannosyl-diacetylchitobiosyl-L-asparagine (protein) (C) + H2O => (alpha-D-mannosyl)5-beta-D-mannosyl-diacetylchitobiosyl-L-asparagine (protein) (C) + mannose  (Golgi apparatus)
   Genes: MAN1A1 or MAN1C1 or MAN1B1 or MAN1A2

58. MAR07302
   (alpha-D-Glucosyl)2-(alpha-D-mannosyl)8-beta-D-mannosyl-diacetylchitobiosyl-L-asparagine (protein) + 3 H2O => (alpha-D-mannosyl)7-beta-D-mannosyl-diacetylchitobiosyl-L-asparagine, isoform A (protein) + 2 glucose + mannose  (Golgi apparatus)

59. MAR07303
   (alpha-D-Glucosyl)-(alpha-D-mannosyl)8-beta-D-mannosyl-diacetylchitobiosyl-L-asparagine (protein) + 2 H2O => (alpha-D-mannosyl)7-beta-D-mannosyl-diacetylchitobiosyl-L-asparagine, isoform A (protein) + glucose + mannose  (Golgi apparatus)

60. MAR07304
   glucosyl-(alpha-D-mannosyl)7-beta-D-mannosyl-diacetylchitobiosyl-L-asparagine, isoform C (protein) + 2 H2O => (alpha-D-mannosyl)6-beta-D-mannosyl-diacetylchitobiosyl-L-asparagine (protein) (C) + glucose + mannose  (Golgi apparatus)

61. MAR07305
   glucosyl-(alpha-D-mannosyl)7-beta-D-mannosyl-diacetylchitobiosyl-L-asparagine, isoform B (protein) + 2 H2O => (alpha-D-mannosyl)6-beta-D-mannosyl-diacetylchitobiosyl-L-asparagine (protein) (B2) + glucose + mannose  (Golgi apparatus)

62. MAR07317, EC 3.2.1.113
   (alpha-D-mannosyl)6-beta-D-mannosyl-diacetylchitobiosyl-L-asparagine (protein) (B2) + H2O => (alpha-D-mannosyl)5-beta-D-mannosyl-diacetylchitobiosyl-L-asparagine (protein) (B1) + mannose  (Golgi apparatus)
   Genes: MAN1A1 or MAN1C1 or MAN1B1 or MAN1A2

63. MAR07321, EC 3.2.1.113
   (alpha-D-mannosyl)5-beta-D-mannosyl-diacetylchitobiosyl-L-asparagine (protein) (B1) + H2O => (alpha-D-mannosyl)4-beta-D-mannosyl-diacetylchitobiosyl-L-asparagine (protein) + mannose  (Golgi apparatus)
   Genes: MAN1A1 or MAN1C1 or MAN1B1 or MAN1A2

64. MAR07318, EC 3.2.1.113
   (alpha-D-mannosyl)6-beta-D-mannosyl-diacetylchitobiosyl-L-asparagine (protein) (B2) + H2O => (alpha-D-mannosyl)5-beta-D-mannosyl-diacetylchitobiosyl-L-asparagine (protein) (B2) + mannose  (Golgi apparatus)
   Genes: MAN1A1 or MAN1C1 or MAN1B1 or MAN1A2

65. MAR07322, EC 3.2.1.113
   (alpha-D-mannosyl)5-beta-D-mannosyl-diacetylchitobiosyl-L-asparagine (protein) (B2) + H2O => (alpha-D-mannosyl)4-beta-D-mannosyl-diacetylchitobiosyl-L-asparagine (protein) + mannose  (Golgi apparatus)
   Genes: MAN1A1 or MAN1C1 or MAN1B1 or MAN1A2

66. MAR07306
   glucosyl-(alpha-D-mannosyl)6-beta-D-mannosyl-diacetylchitobiosyl-L-asparagine (protein) + 2 H2O => (alpha-D-mannosyl)5-beta-D-mannosyl-diacetylchitobiosyl-L-asparagine (protein) (B1) + glucose + mannose  (Golgi apparatus)

67. MAR07308, EC 3.2.1.113
   (alpha-D-mannosyl)8-beta-D-mannosyl-diacetylchitobiosyl-L-asparagine (protein) + H2O => (alpha-D-mannosyl)7-beta-D-mannosyl-diacetylchitobiosyl-L-asparagine, isoform A (protein) + mannose  (Golgi apparatus)
   Genes: MAN1A1 or MAN1C1 or MAN1B1 or MAN1A2

68. MAR07309, EC 3.2.1.113
   (alpha-D-mannosyl)8-beta-D-mannosyl-diacetylchitobiosyl-L-asparagine (protein) + H2O => (alpha-D-mannosyl)7-beta-D-mannosyl-diacetylchitobiosyl-L-asparagine, isoform C (protein) + mannose  (Golgi apparatus)
   Genes: MAN1A1 or MAN1C1 or MAN1B1 or MAN1A2

69. MAR07314, EC 3.2.1.113
   (alpha-D-mannosyl)7-beta-D-mannosyl-diacetylchitobiosyl-L-asparagine, isoform C (protein) + H2O => (alpha-D-mannosyl)6-beta-D-mannosyl-diacetylchitobiosyl-L-asparagine (protein) (C) + mannose  (Golgi apparatus)
   Genes: MAN1A1 or MAN1C1 or MAN1B1 or MAN1A2

70. MAR07311, EC 3.2.1.113
   (alpha-D-mannosyl)7-beta-D-mannosyl-diacetylchitobiosyl-L-asparagine, isoform B (protein) + H2O => (alpha-D-mannosyl)6-beta-D-mannosyl-diacetylchitobiosyl-L-asparagine (protein) (B1) + mannose  (Golgi apparatus)
   Genes: MAN1A1 or MAN1C1 or MAN1B1 or MAN1A2

71. MAR07316, EC 3.2.1.113
   (alpha-D-mannosyl)6-beta-D-mannosyl-diacetylchitobiosyl-L-asparagine (protein) (B1) + H2O => (alpha-D-mannosyl)5-beta-D-mannosyl-diacetylchitobiosyl-L-asparagine (protein) (B1) + mannose  (Golgi apparatus)
   Genes: MAN1A1 or MAN1C1 or MAN1B1 or MAN1A2

72. MAR07312, EC 3.2.1.113
   (alpha-D-mannosyl)7-beta-D-mannosyl-diacetylchitobiosyl-L-asparagine, isoform B (protein) + H2O => (alpha-D-mannosyl)6-beta-D-mannosyl-diacetylchitobiosyl-L-asparagine (protein) (B2) + mannose  (Golgi apparatus)
   Genes: MAN1A1 or MAN1C1 or MAN1B1 or MAN1A2

73. MAR07580, EC 3.2.1.51
   H2O + PA6 => 6-deoxy-L-galactose + de-Fuc form of PA6  (extracellular)
   Genes: FUCA2 or FUCA1

74. MAR07582, EC 3.2.1.51
   H2O + PA6 => 6-deoxy-L-galactose + de-Fuc form of PA6  (lysosome)
   Genes: FUCA2 or FUCA1

75. MAR07574, EC 3.5.1.26
   de-Fuc form of PA6 + H2O => [protein]-L-asparagine + de-Fuc form of PA6 (wo peptide linkage)  (lysosome)
   Genes: AGA

76. MAR07575, EC 3.2.1.96
   de-Fuc form of PA6 (wo peptide linkage) + H2O => de-Fuc, GlcNAc removed PA6 (wo peptide linkage) + N-acetylglucosamine  (lysosome)
   Genes: ENGASE

77. MAR07576, EC 3.4.16.5, 3.2.1.18, 3.2.1.23
   de-Fuc, GlcNAc removed PA6 (wo peptide linkage) + 2 H2O => l2n2m2mn + 2 N-acetylneuraminate  (lysosome)
   Genes: CTSA or NEU2 or NEU3 or GLB1 or NEU4 or NEU1

78. MAR07577, EC 3.1.6.4, 3.2.1.18, 3.2.1.23, 3.4.16.5
   2 H2O + l2n2m2mn => 2 galactose + n2m2mn  (lysosome)
   Genes: CTSA and GALNS and GLB1 and NEU1

79. MAR07578, EC 3.2.1.52
   2 H2O + n2m2mn => (alpha-D-mannosyl)2-beta-D-mannosyl-N-acetylglucosamine + 2 N-acetylglucosamine  (lysosome)
   Genes: HEXB or HEXD or HEXA

80. MAR07428, EC 3.2.1.24
   (alpha-D-mannosyl)2-beta-D-mannosyl-N-acetylglucosamine + 2 H2O => beta-1,4-mannose-N-acetylglucosamine + 2 mannose  (lysosome)
   Genes: MAN2B2 or MAN2B1 or MAN2C1

81. MAR07429, EC 3.2.1.25
   beta-1,4-mannose-N-acetylglucosamine + H2O => mannose + N-acetylglucosamine  (lysosome)
   Genes: MANBA

82. MAR07585, EC 3.5.1.26
   H2O + n2m2nmasn => [protein]-L-asparagine + n2m2nm  (lysosome)
   Genes: AGA

83. MAR07586
   H2O + n2m2nm => n2m2nmn + N-acetylglucosamine  (lysosome)
   Genes: ENGASE

84. MAR07587, EC 3.2.1.52
   3 H2O + n2m2nmn => (alpha-D-mannosyl)2-beta-D-mannosyl-N-acetylglucosamine + 3 N-acetylglucosamine  (lysosome)
   Genes: HEXB or HEXD or HEXA

85. Alpha-Mannosidase (MAR00055), EC 3.2.1.24
   2 H2O + (alpha-D-mannosyl)2-beta-D-mannosyl-N-acetylglucosamine => 2 mannose + beta-1,4-mannose-N-acetylglucosamine  (cytosol)
   Genes: MAN2C1

86. Endo-Beta-N-Acetylglucosaminidase (MAR00471), EC 3.2.1.96
   H2O + de-Fuc form of PA6 (wo peptide linkage) => N-acetylglucosamine + de-Fuc, GlcNAc removed PA6 (wo peptide linkage)  (cytosol)
   Genes: ENGASE
   Evidence: PMID 12114544

87. Sialidase (MAR01713), EC 3.2.1.18
   2 H2O + de-Fuc, GlcNAc removed PA6 (wo peptide linkage) => 2 N-acetylneuraminate + l2n2m2mn  (cytosol)
   Genes: NEU2 or NEU4
   Evidence: PMID 10191093

88. Endo-Beta-N-Acetylglucosaminidase (MAR00472), EC 3.2.1.96
   H2O + n2m2nm => N-acetylglucosamine + n2m2nmn  (cytosol)
   Genes: ENGASE
   Evidence: PMID 12114544

89. Endomannosidase (Glc1Man-Producing), Golgi Apparatus (MAR00473)
   (alpha-D-Glucosyl)-(alpha-D-mannosyl)8-beta-D-mannosyl-diacetylchitobiosyl-L-asparagine (protein) + H2O => (alpha-D-mannosyl)7-beta-D-mannosyl-diacetylchitobiosyl-L-asparagine, isoform A (protein) + Glucose-1,3-Mannose Oligosaccharide  (Golgi apparatus)
   Evidence: PMID 11007802, 12770767

90. Endomannosidase (Glc2Man-Producing), Golgi Apparatus (MAR00474), EC 3.2.1.96
   (alpha-D-Glucosyl)2-(alpha-D-mannosyl)8-beta-D-mannosyl-diacetylchitobiosyl-L-asparagine (protein) + H2O => (alpha-D-mannosyl)7-beta-D-mannosyl-diacetylchitobiosyl-L-asparagine, isoform A (protein) + (2)[Glucose-1,3]-Mannose Oligosaccharide  (Golgi apparatus)
   Evidence: PMID 11007802, 12770767

91. Endomannosidase (Glc3Man-Producing), Golgi Apparatus (MAR00475), EC 3.2.1.96
   (alpha-D-Glucosyl)3-(alpha-D-mannosyl)8-beta-D-mannosyl-diacetylchitobiosyl-L-asparagine (protein) + H2O => (alpha-D-mannosyl)7-beta-D-mannosyl-diacetylchitobiosyl-L-asparagine, isoform A (protein) + Glucose-1,2-(2)[Glucose-1,3]-Mannose Oligosaccharide  (Golgi apparatus)
   Evidence: PMID 11007802, 12770767

92. Endomannosidase (M6Masnc-Producing), Golgi Apparatus (MAR00480), EC 3.2.1.96
   glucosyl-(alpha-D-mannosyl)7-beta-D-mannosyl-diacetylchitobiosyl-L-asparagine, isoform C (protein) + H2O => (alpha-D-mannosyl)6-beta-D-mannosyl-diacetylchitobiosyl-L-asparagine (protein) (C) + Glucose-1,3-Mannose Oligosaccharide  (Golgi apparatus)
   Evidence: PMID 11007802

93. Endomannosidase (M6Masnb2-Producing), Golgi Apparatus (MAR00485), EC 3.2.1.96
   glucosyl-(alpha-D-mannosyl)7-beta-D-mannosyl-diacetylchitobiosyl-L-asparagine, isoform B (protein) + H2O => (alpha-D-mannosyl)6-beta-D-mannosyl-diacetylchitobiosyl-L-asparagine (protein) (B2) + Glucose-1,3-Mannose Oligosaccharide  (Golgi apparatus)

94. Endomannosidase (M5Masnb1-Producing), Golgi Apparatus (MAR00554), EC 3.2.1.96
   glucosyl-(alpha-D-mannosyl)6-beta-D-mannosyl-diacetylchitobiosyl-L-asparagine (protein) + H2O => (alpha-D-mannosyl)5-beta-D-mannosyl-diacetylchitobiosyl-L-asparagine (protein) (B1) + Glucose-1,3-Mannose Oligosaccharide  (Golgi apparatus)

95. Farnesyltranstransferase (Trans, Trans, Cis-Geranylgeranyl Diphosphate-Generating) (MAR11409), EC 6.3.2.17
   farnesyl-PP + isopentenyl-pPP => PPi + trans,trans,cis-geranyl-geranyl-pp  (cytosol)

Genes: GGPS1, FDPS, DHDDS, DOLPP1, ALG10, DOLK, DPAGT1, ALG13, ALG14, ALG1, ALG2, ALG11, DPM1, DPM2, DPM3, ALG12, ALG3, ALG9, ALG5, ALG6, ALG8, ALG10B, RPN2, DAD1, STT3A, RPN1, DDOST, TUSC3, STT3B, MOGS, GANAB, MAN1A1, MAN1C1, MAN1B1, MAN1A2, MGAT1, MAN2A1, MAN2A2, MGAT2, MGAT3, MGAT4A, MGAT4B, MGAT4C, MGAT5, FUT8, B4GALT1, B4GALT2, B4GALT5, B4GALT3, ST6GAL1, ST6GAL2, MAN2B2, MAN2B1, MAN2C1, MANBA, AGA, ENGASE, CTSA, NEU2, NEU3, GLB1, NEU4, NEU1, GALNS, HEXB, HEXD, HEXA, FUCA2, FUCA1